One subsystem of Oscillatoria-nigro-viridis (paromita98/RECONSTRUCTION-OF-GENOME-SCALE-METABOLIC-MODEL), a genome-scale metabolic model of an organism or community that the file does not name: 3 reactions and 2 genes.

- Pyruvate + L-Phenylalanine ⇌ L-Alanine + Phenylpyruvate in the cytosol. L-phenylalanine:pyruvate aminotransferase (EC 2.6.1.58), no gene assigned.
- Pyruvate + L-Tyrosine ⇌ L-Alanine + p-hydroxyphenylpyruvate in the cytosol. L-tyrosine:pyruvate aminotransferase (EC 2.6.1.58), no gene assigned.
- 2-Oxoglutarate + L-Phenylalanine ⇌ L-Glutamate + Phenylpyruvate in the cytosol. L-Phenylalanine:2-oxoglutarate aminotransferase (EC 2.6.1.1, 2.6.1.57, 2.6.1.27), encoded by NC_019729_1_1965536_1966696 or NC_019729_1_4043590_4044735.

Subsystem: L-homophenylalanine biosynthesis